One subsystem of HOT1A3_Union_nogap_model_SEED_model (wosnat/HOT1A3-model), a genome-scale metabolic model of an organism or community that the file does not name: 6 reactions and 8 genes.
The model file names no subsystems; reactions are grouped by the subsystem or pathway that their identifiers have in BiGG, VMH, KEGG or MetaCyc, so a group may be only a fragment of its pathway.

reaction | equation | compartment | EC | gene rule | PMID
3-oxo-glutaryl-[acp] methyl ester reductase | NADPH + H+ + 3-Ketoglutaryl-ACP-methyl-ester <-> NADP + 3-Hydroxyglutaryl-ACP-methyl-ester | cytosol_0 | 1.1.1.100 | ACZ81_RS12200 or ACZ81_RS07930 or ACZ81_RS08565 or ACZ81_RS05950 | -
RXN-11477 | 3-Hydroxyglutaryl-ACP-methyl-ester -> H2O + Enoylglutaryl-ACP-methyl-esters | cytosol_0 | 4.2.1.59 | ACZ81_RS10285 or ACZ81_RS04880 | -
biotin synthase | 2 S-Adenosyl-L-methionine + L-Cysteine + Dethiobiotin -> L-Alanine + 2 L-Methionine + BIOT + 2 5'-Deoxyadenosine | cytosol_0 | 2.8.1.6 | ACZ81_RS06665 | -
RXN-11479 | Malonyl-acyl-carrierprotein- + Glutaryl-ACP-methyl-esters -> CO2 + ACP + 3-Ketopimeloyl-ACP-methyl-esters | cytosol_0 | 2.3.1.41 | ACZ81_RS12335 | -
3-oxo-pimeloyl-[acp] methyl ester reductase | NADPH + H+ + 3-Ketopimeloyl-ACP-methyl-esters <-> NADP + 3-hydroxypimeloyl-ACP-methyl-esters | cytosol_0 | 1.1.1.100 | ACZ81_RS05950 or ACZ81_RS08565 or ACZ81_RS07930 or ACZ81_RS12200 | -
RXN-11481 | 3-hydroxypimeloyl-ACP-methyl-esters -> H2O + Enoylpimeloyl-ACP-methyl-esters | cytosol_0 | 4.2.1.59 | ACZ81_RS04880 or ACZ81_RS10285 | -

Subsystem: biotin biosynthesis I